One subsystem of YL58 (AGStecher/OMM12-Resource), a genome-scale metabolic model of Blautia producta: 3 reactions and 2 genes.

- H+ + Pyruvate + TPP -> CO2 + 2-Hydroxyethyl-ThPP in the cytosol. pyruvate:thiamin diphosphate acetaldehydetransferase (decarboxylating) (EC 2.2.1.6, 4.1.3.18), encoded by QQQ92586_1 or QQQ94222_1.
- H2O + NADP + Acetaldehyde -> 2 H+ + NADPH + Acetate in the cytosol. Acetaldehyde:NADP+ oxidoreductase (EC 1.2.1.5), no gene assigned.
- H2O + NADP + 6-Oxohexanoate <-> 2 H+ + NADPH + Adipate in the cytosol. 6-Oxohexanoate:NADP oxidoreductase (EC 1.2.1.4), no gene assigned.

Genes: QQQ92586_1, QQQ94222_1

Subsystem: pyruvate fermentation to acetate VIII